Pathway: Arginine biosynthesis - Helicobacter pylori oki828
KEGG pathway hpyh00220
Organism: Helicobacter pylori oki828 (Prokaryotes > Bacteria > Campylobacterota > Helicobacter)
Genes are placed on KEGG's reference pathway by orthology. The organism may not use every step.
Class: Metabolism > Amino acid metabolism

## Reactions
Ammonia => L-Glutamine. ATP + L-Glutamate + Ammonia <=> ADP + Orthophosphate + L-Glutamine (R00253, EC 6.3.1.2). Catalysed by glutamine synthetase: glnA (HPOKI828_02760).
L-Glutamine => Carbamoyl phosphate. 2 ATP + L-Glutamine + HCO3- + H2O <=> 2 ADP + Orthophosphate + L-Glutamate + Carbamoyl phosphate (R00575, EC 6.3.5.5). Catalysed by carbamoyl-phosphate synthase large subunit: HPOKI828_04655; carbamoyl-phosphate synthase small subunit: HPOKI828_06235.
L-Arginine => L-Ornithine + Urea. L-Arginine + H2O <=> L-Ornithine + Urea (R00551, EC 3.5.3.1). Catalysed by arginase: HPOKI828_07720.
L-Glutamate <=> Ammonia. L-Glutamate + NADP+ + H2O <=> 2-Oxoglutarate + Ammonia + NADPH + H+ (R00248, EC 1.4.1.4). Catalysed by glutamate dehydrogenase (NADP+): HPOKI828_05330.
L-Glutamine => Ammonia. L-Glutamine + H2O <=> L-Glutamate + Ammonia (R00256, EC 6.3.5.5). Catalysed by carbamoyl-phosphate synthase large subunit: HPOKI828_04655; carbamoyl-phosphate synthase small subunit: HPOKI828_06235.
Urea => Ammonia + HCO3-. Urea + 2 H2O <=> HCO3- + 2 Ammonia (R13420, EC 3.5.1.5). Catalysed by urease subunit alpha: HPOKI828_00420; urease subunit gamma/beta: HPOKI828_00425.
2-Oxoglutarate => L-Glutamate. L-Aspartate + 2-Oxoglutarate <=> Oxaloacetate + L-Glutamate (R00355, EC 2.6.1.1). Catalysed by aspartate aminotransferase: HPOKI828_03410.
